Lactobacillus paracasei subsp. paracasei DSM 5622 (Tjmoutinho/Lactobacillus): Thiamine metabolism
Organism: Lacticaseibacillus paracasei subsp. paracasei ATCC 25302 = DSM 5622 = JCM 8130
7 reactions and 8 genes.
The model file names no subsystems; reactions are grouped by the subsystem or pathway that their identifiers have in BiGG, VMH, KEGG or MetaCyc, so a group may be only a fragment of its pathway.

1. ATP:thiamine diphosphotransferase, EC 2.7.6.2
   ATP + Thiamin ⇌ AMP + TPP + H+  (cytosol)
   Genes: 1423829_._3_._peg_._209

2. ATP:thiamin-phosphate phosphotransferase, EC 2.7.4.16
   ATP + H+ + Thiamine phosphate ⇌ ADP + TPP  (cytosol)
   Genes: 1423829_._3_._peg_._1608

3. Thiamin hydrolase, EC 3.5.99.2
   H2O + Thiamin → H+ + Toxopyrimidine + 4-Methyl-5--2-hydroxyethyl-thiazole  (cytosol)
   Genes: 1423829_._3_._peg_._1718 or 1423829_._3_._peg_._2028

4. ATP:4-amino-5-hydroxymethyl-2-methylpyrimidine 5-phosphotransferase, EC 2.7.1.49
   ATP + Toxopyrimidine ⇌ ADP + H+ + 4-Amino-5-phosphomethyl-2-methylpyrimidine  (cytosol)
   Genes: 1423829_._3_._peg_._1714 or 1423829_._3_._peg_._578

5. ATP:4-amino-2-methyl-5-phosphomethylpyrimidine phosphotransferase, EC 2.7.4.7
   ATP + H+ + 4-Amino-5-phosphomethyl-2-methylpyrimidine ⇌ ADP + 4-Amino-2-methyl-5-diphosphomethylpyrimidine  (cytosol)
   Genes: 1423829_._3_._peg_._1714 or 1423829_._3_._peg_._578

6. 2-methyl-4-amino-5-hydroxymethylpyrimidine-diphosphate:4-methyl-5-(2-phosphoethyl)-thiazole 2-methyl-4-aminopyridine-5-methenyltransferase, EC 2.5.1.3
   4-Methyl-5--2-phosphoethyl-thiazole + 4-Amino-2-methyl-5-diphosphomethylpyrimidine ⇌ PPi + Thiamine phosphate  (cytosol)
   Genes: 1423829_._3_._peg_._1715

7. ATP:4-methyl-5-(2-hydroxyethyl)-thiazole 2-phosphotransferase, EC 2.7.1.50
   ATP + 4-Methyl-5--2-hydroxyethyl-thiazole ⇌ ADP + H+ + 4-Methyl-5--2-phosphoethyl-thiazole  (cytosol)
   Genes: 1423829_._3_._peg_._1716